One subsystem of 1357994.3 (emmamglass/Bacterial_Pathogens_GENRE_Database), a genome-scale metabolic model of Campylobacter jejuni subsp. jejuni 00-2425: 3 reactions and 4 genes.
The model file names no subsystems; reactions are grouped by the subsystem or pathway that their identifiers have in BiGG, VMH, KEGG or MetaCyc, so a group may be only a fragment of its pathway.
The model names genes by KEGG entries, such as cff:CFF8240_1464. These are probably homologs, not this organism's own genes.

1. ALAR, EC 5.1.1.1
   L-Alanine <=> D-Alanine  (cytosol)
   Genes: cje:Cj0905c

2. D-Alanine:poly(ribitol phosphate) ligase (AMP-forming), EC 6.1.1.13
   D-Alanine + (Ribitol phosphate)n + ATP <=> O-D-Alanyl-poly(ribitol phosphate) + PPi + AMP + H+  (cytosol)
   Genes: cff:CFF8240_1464 or cjb:BN148_1307

3. ALAALAr, EC 6.3.2.4
   ATP + 2 D-Alanine => ADP + Phosphate + H+ + Ala-Ala  (cytosol)
   Genes: cjej:N564_00777

Subsystem: D-Alanine metabolism